# Flagellar assembly - Bacillus pumilus MTCC B6033
KEGG pathway bpum02040
Organism: Bacillus pumilus MTCC B6033 (Prokaryotes > Bacteria > Bacilli > Bacillus)
The steps and any description are KEGG's general ones. This genome's genes are matched to them by orthology.
Only part of this genome's gene assignments is listed here.
Class: Cellular Processes > Cell motility

Genes:
  BW16_08445: flagellar basal-body rod protein FlgB [K02387]
  BW16_08450: flagellar basal-body rod protein FlgC [K02388]
  flgD (BW16_08495): flagellar basal-body rod modification protein FlgD [K02389]
  flgG (BW16_08500): flagellar hook protein FlgE [K02390]
  BW16_17525: flagellar basal-body rod protein FlgF [K02391]
  BW16_17520: flagellar basal-body rod protein FlgG [K02392]
  BW16_17050: flagellar hook-associated protein 1 [K02396]
  BW16_17045: flagellar hook-associated protein 3 FlgL [K02397]
  BW16_17060: negative regulator of flagellin synthesis FlgM [K02398]
  flhA (BW16_08555): flagellar biosynthesis protein FlhA [K02400]
  BW16_08550: flagellar biosynthesis protein FlhB [K02401]
  BW16_08595: RNA polymerase sigma factor FliA [K02405]
  BW16_06360: flagellin [K02406]
  fliD (BW16_17020): flagellar hook-associated protein 2 [K02407]
  BW16_08455: flagellar hook-basal body complex protein FliE [K02408]
  BW16_08460: flagellar M-ring protein FliF [K02409]
  BW16_08465: flagellar motor switch protein FliG [K02410]
  BW16_08470: flagellar assembly protein FliH [K02411]
  fliI (BW16_08475): ATP synthase [K02412; EC 7.4.2.8]
  fliJ (BW16_08480): flagellar protein FliJ [K02413]
  BW16_08490: flagellar hook-length control protein FliK [K02414]
  fliL (BW16_08510): flagellar protein FliL [K02415]
  BW16_08515: flagellar motor switch protein FliM [K02416]
  BW16_08520: flagellar motor switch protein FliN [K02417]
  BW16_08530: flagellar protein FliO/FliZ [K02418]
  BW16_08535: flagellar biosynthesis protein FliP [K02419]
  BW16_08540: flagellar biosynthesis protein FliQ [K02420]
  BW16_08545: flagellar biosynthesis protein FliR [K02421]
  BW16_17015: flagellar secretion chaperone FliS [K02422]
  BW16_17010: flagellar protein FliT [K02423]
  BW16_01920: amino acid ABC transporter substrate-binding protein [K02424]
  BW16_02065: L-cystine-binding protein TcyA [K02424]
  BW16_07105: chemotaxis protein MotA [K02556]
  BW16_07100: chemotaxis protein MotB [K02557]
  BW16_12195: RNA polymerase primary sigma factor [K03086]
  BW16_16460: RNA polymerase sigma-54 factor [K03092]
